Pathway: Biosynthesis of various antibiotics - Staphylococcus aureus subsp. aureus FDAARGOS_5
KEGG pathway sauf00998
Organism: Staphylococcus aureus subsp. aureus FDAARGOS_5 (Prokaryotes > Bacteria > Bacilli > Staphylococcus)
Projected from a reference pathway through KEGG orthologs, so not all of it need apply to this organism.
Class: Metabolism > Biosynthesis of other secondary metabolites

Reactions:
  Anthraniloyl-CoA => 2-Methylquinolin-4-ol. Anthraniloyl-CoA + 2 Malonyl-CoA <=> 2-Methylquinolin-4-ol + 3 CO2 + 3 CoA (R12049, EC 2.3.1.-). Catalysed by acyl carrier protein: X998_1233.
  O-Phospho-L-serine => N-[(2S)-2-Amino-2-carboxyethyl]-L-glutamate. O-Phospho-L-serine + L-Glutamate <=> N-[(2S)-2-Amino-2-carboxyethyl]-L-glutamate + Orthophosphate (R11705, EC 2.5.1.140). Catalysed by N-(2-amino-2-carboxyethyl)-L-glutamate synthase: X998_0095.
  N-[(2S)-2-Amino-2-carboxyethyl]-L-glutamate => L-2,3-Diaminopropanoate. N-[(2S)-2-Amino-2-carboxyethyl]-L-glutamate + NAD+ + H2O <=> 2-Oxoglutarate + L-2,3-Diaminopropanoate + NADH + H+ (R11655, EC 1.5.1.51). Catalysed by N-[(2S)-2-amino-2-carboxyethyl]-L-glutamate dehydrogenase: X998_0096.
